Pathway: Microbial metabolism in diverse environments - Diaphorobacter aerolatus (part 1 of 2)
KEGG pathway daer01120
Organism: Diaphorobacter aerolatus (Prokaryotes > Bacteria > Betaproteobacteria > Diaphorobacter)
Derived from the reference map by orthology, which does not show that the pathway is active here.
Class: Pathway map

[Reductive pentose phosphate cycle (Calvin cycle) (module M00165, partly present)]
Step 1: CO2 + D-Ribulose 1,5-bisphosphate <=> 3-Phospho-D-glycerate. Reaction R00024. No gene is listed for this step.
Step 2: 3-Phospho-D-glycerate <=> 3-Phospho-D-glyceroyl phosphate. ATP + 3-Phospho-D-glycerate <=> ADP + 3-Phospho-D-glyceroyl phosphate (R01512, EC 2.7.2.3). Catalysed by phosphoglycerate kinase: H9K75_14480.
Step 3: 3-Phospho-D-glyceroyl phosphate <=> D-Glyceraldehyde 3-phosphate. D-Glyceraldehyde 3-phosphate + Orthophosphate + NAD+ <=> 3-Phospho-D-glyceroyl phosphate + NADH + H+ (R01061, EC 1.2.1.59). Catalysed by glyceraldehyde-3-phosphate dehydrogenase (NAD(P)+) (phosphorylating): H9K75_10745. Alternatively: D-Glyceraldehyde 3-phosphate + Orthophosphate + NADP+ <=> 3-Phospho-D-glyceroyl phosphate + NADPH + H+ (R01063, EC 1.2.1.59). Catalysed by glyceraldehyde-3-phosphate dehydrogenase (NAD(P)+) (phosphorylating): H9K75_10745.
Step 4: D-Glyceraldehyde 3-phosphate <=> Glycerone phosphate (R01015, EC 5.3.1.1). Catalysed by triosephosphate isomerase (TIM): H9K75_18575.
Step 5: D-Glyceraldehyde 3-phosphate + Glycerone phosphate <=> D-Fructose 1,6-bisphosphate. D-Fructose 1,6-bisphosphate <=> Glycerone phosphate + D-Glyceraldehyde 3-phosphate (R01068, EC 4.1.2.13). Catalysed by fructose-bisphosphate aldolase, class II: H9K75_15110.
Step 6: D-Fructose 1,6-bisphosphate <=> D-Fructose 6-phosphate. Reaction R00762. No gene is listed for this step.
Step 7: D-Fructose 6-phosphate + D-Glyceraldehyde 3-phosphate <=> D-Erythrose 4-phosphate + D-Xylulose 5-phosphate (R01067, EC 2.2.1.1). Catalysed by transketolase: H9K75_05675, H9K75_05680.
Step 8: D-Erythrose 4-phosphate + Glycerone phosphate <=> Sedoheptulose 1,7-bisphosphate. Sedoheptulose 1,7-bisphosphate <=> Glycerone phosphate + D-Erythrose 4-phosphate (R01829, EC 4.1.2.13). Catalysed by fructose-bisphosphate aldolase, class II: H9K75_15110.
Step 9: From the product of step 7: D-Erythrose 4-phosphate + D-Fructose 6-phosphate <=> Sedoheptulose 7-phosphate + D-Glyceraldehyde 3-phosphate. Reaction R08575. No gene is listed for this step.
Step 10: From the product of step 8: Sedoheptulose 1,7-bisphosphate <=> Sedoheptulose 7-phosphate. Reaction R01845. No gene is listed for this step.
Step 11: Sedoheptulose 7-phosphate + D-Glyceraldehyde 3-phosphate <=> D-Ribose 5-phosphate + D-Xylulose 5-phosphate (R01641, EC 2.2.1.1). Catalysed by transketolase: H9K75_05675, H9K75_05680.
Step 12: D-Ribose 5-phosphate <=> D-Ribulose 5-phosphate (R01056, EC 5.3.1.6). Catalysed by ribose 5-phosphate isomerase A: rpiA (H9K75_01300).
Step 13: From the product of step 11: D-Xylulose 5-phosphate <=> D-Ribulose 5-phosphate. D-Ribulose 5-phosphate <=> D-Xylulose 5-phosphate (R01529, EC 5.1.3.1). Catalysed by ribulose-phosphate 3-epimerase: rpe (H9K75_10955).
Step 14: D-Ribulose 5-phosphate <=> D-Ribulose 1,5-bisphosphate. Reaction R01523. No gene is listed for this step.

[Pentose phosphate pathway (Pentose phosphate cycle) (module M00004, partly present)]
Step 1: beta-D-Glucose 6-phosphate <=> D-Glucono-1,5-lactone 6-phosphate. beta-D-Glucose 6-phosphate + NADP+ <=> D-Glucono-1,5-lactone 6-phosphate + NADPH + H+ (R02736, EC 1.1.1.363, 1.1.1.49). Catalysed by glucose-6-phosphate 1-dehydrogenase: zwf (H9K75_08380). Alternatively: beta-D-Glucose 6-phosphate + NAD+ <=> D-Glucono-1,5-lactone 6-phosphate + NADH + H+ (R10907, EC 1.1.1.363). Catalysed by glucose-6-phosphate 1-dehydrogenase: zwf.
Step 2: D-Glucono-1,5-lactone 6-phosphate <=> 6-Phospho-D-gluconate. Reaction R02035. No gene is listed for this step.
Step 3: 6-Phospho-D-gluconate <=> D-Ribulose 5-phosphate. Reaction R01528 or R10221. No gene is listed for this step.
Step 4: D-Ribulose 5-phosphate <=> D-Xylulose 5-phosphate. Reaction R01529 (rpe), as in step 13 of module M00165.
Step 5: From the product of step 3: D-Ribulose 5-phosphate <=> D-Ribose 5-phosphate. Reaction R01056 (rpiA), as in step 12 of module M00165.
Step 6: D-Ribose 5-phosphate + D-Xylulose 5-phosphate <=> Sedoheptulose 7-phosphate + D-Glyceraldehyde 3-phosphate. Reaction R01641 (H9K75_05675, H9K75_05680), as in step 11 of module M00165.
Step 7: Sedoheptulose 7-phosphate + D-Glyceraldehyde 3-phosphate <=> D-Erythrose 4-phosphate + D-Fructose 6-phosphate. Reaction R08575. No gene is listed for this step.
Step 8: D-Erythrose 4-phosphate + D-Xylulose 5-phosphate <=> D-Fructose 6-phosphate + D-Glyceraldehyde 3-phosphate. Reaction R01067 (H9K75_05675, H9K75_05680), as in step 7 of module M00165.
Step 9: D-Fructose 6-phosphate <=> alpha-D-Glucose 6-phosphate. Reaction R13199. No gene is listed for this step.
Step 10: alpha-D-Glucose 6-phosphate <=> beta-D-Glucose 6-phosphate. Reaction R02739. No gene is listed for this step.

[Dimethylsulfoniopropionate (DMSP) degradation, demethylation pathway, DMSP => methanethiol (module M00990, partly present)]
Step 1: S,S-Dimethyl-beta-propiothetin <=> 3-(Methylthio)propanoate. Reaction R10333. No gene is listed for this step.
Step 2: 3-(Methylthio)propanoate <=> 3-(Methylthio)propanoyl-CoA. ATP + 3-(Methylthio)propanoate + CoA <=> AMP + Diphosphate + 3-(Methylthio)propanoyl-CoA (R10820, EC 6.2.1.44). Catalysed by 3-(methylthio)propionyl---CoA ligase: H9K75_21915, H9K75_23055.
Step 3: 3-(Methylthio)propanoyl-CoA <=> 3-(Methylthio)acryloyl-CoA. 3-(Methylthio)propanoyl-CoA + Acceptor <=> 3-(Methylthio)acryloyl-CoA + Reduced acceptor (R11130, EC 1.3.99.41). Catalysed by 3-(methylsulfanyl)propanoyl-CoA dehydrogenase: H9K75_05220, H9K75_22390.
Step 4: 3-(Methylthio)acryloyl-CoA <=> Methanethiol + Acetaldehyde. Reaction R10936. No gene is listed for this step.

[Further reactions]
Acetyl-CoA <=> Malonyl-CoA. ATP + Acetyl-CoA + HCO3- <=> ADP + Orthophosphate + Malonyl-CoA (R00742, EC 6.4.1.2). Catalysed by acetyl-CoA carboxylase carboxyl transferase subunit alpha: H9K75_03830; acetyl-CoA carboxylase carboxyl transferase subunit beta: H9K75_07190; acetyl-CoA carboxylase biotin carboxyl carrier protein: H9K75_16455; acetyl-CoA/propionyl-CoA/long-chain acyl-CoA carboxylase, biotin carboxylase, biotin carboxyl carrier protein: H9K75_09425.
3-Hydroxypropionyl-CoA <=> Propenoyl-CoA. 3-Hydroxypropionyl-CoA <=> Propenoyl-CoA + H2O (R03045, EC 4.2.1.17). Catalysed by enoyl-CoA hydratase: H9K75_16565; 3-hydroxyacyl-CoA dehydrogenase / enoyl-CoA hydratase / 3-hydroxybutyryl-CoA epimerase: H9K75_21905.
Propanoyl-CoA <=> (S)-Methylmalonyl-CoA. ATP + Propanoyl-CoA + HCO3- <=> ADP + Orthophosphate + (S)-Methylmalonyl-CoA (R01859, EC 6.4.1.3). Catalysed by acetyl-CoA/propionyl-CoA/long-chain acyl-CoA carboxylase, biotin carboxylase, biotin carboxyl carrier protein: H9K75_09425.
Succinate <=> Fumarate. Quinone + Succinate <=> Hydroquinone + Fumarate (R02164, EC 1.3.5.1). Catalysed by succinate dehydrogenase flavoprotein subunit: H9K75_05135; succinate dehydrogenase iron-sulfur subunit: H9K75_05140; succinate dehydrogenase cytochrome b subunit: sdhC (H9K75_05125); succinate dehydrogenase membrane anchor subunit: sdhD (H9K75_05130).
Fumarate <=> (S)-Malate. (S)-Malate <=> Fumarate + H2O (R01082, EC 4.2.1.2). Catalysed by fumarate hydratase, class I: H9K75_20260; fumarate hydratase, class II: fumC (H9K75_20270).
3-Methylfumaryl-CoA <=> (3S)-Citramalyl-CoA. 3-Methylfumaryl-CoA + H2O <=> (3S)-Citramalyl-CoA (R09282, EC 4.2.1.153). Catalysed by 3-methylfumaryl-CoA hydratase: H9K75_13280.
Crotonoyl-CoA <=> (S)-3-Hydroxybutanoyl-CoA. (S)-3-Hydroxybutanoyl-CoA <=> Crotonoyl-CoA + H2O (R03026, EC 4.2.1.17). Catalysed by enoyl-CoA hydratase: H9K75_16565; 3-hydroxyacyl-CoA dehydrogenase / enoyl-CoA hydratase / 3-hydroxybutyryl-CoA epimerase: H9K75_21905.
(S)-3-Hydroxybutanoyl-CoA <=> Acetoacetyl-CoA. (S)-3-Hydroxybutanoyl-CoA + NAD+ <=> Acetoacetyl-CoA + NADH + H+ (R01975, EC 1.1.1.35). Catalysed by 3-hydroxyacyl-CoA dehydrogenase / enoyl-CoA hydratase / 3-hydroxybutyryl-CoA epimerase: H9K75_21905; 3-hydroxyacyl-CoA dehydrogenase: H9K75_22270, H9K75_23160.
Acetoacetyl-CoA <=> Acetyl-CoA. 2 Acetyl-CoA <=> CoA + Acetoacetyl-CoA (R00238, EC 2.3.1.16, 2.3.1.9). Catalysed by acetyl-CoA C-acetyltransferase: H9K75_01910, H9K75_02405, H9K75_15955, H9K75_21910, H9K75_22170; acetyl-CoA acyltransferase: H9K75_08845, H9K75_23165.
2-Hydroxymuconate <=> gamma-Oxalocrotonate (R03966, EC 5.3.2.6). Catalysed by 4-oxalocrotonate tautomerase: H9K75_11375, H9K75_13035.
2-Hydroxy-5-methyl-cis,cis-muconate <=> 2-Oxo-5-methyl-cis-muconate (R05389, EC 5.3.2.6). Catalysed by 4-oxalocrotonate tautomerase: H9K75_11375, H9K75_13035.
Oxaloacetate <=> (S)-Malate. (S)-Malate + NAD+ <=> Oxaloacetate + NADH + H+ (R00342, EC 1.1.1.37). Catalysed by malate dehydrogenase: H9K75_05115.
Succinate <=> Succinyl-CoA. ATP + Succinate + CoA <=> ADP + Orthophosphate + Succinyl-CoA (R00405, EC 6.2.1.5). Catalysed by succinyl-CoA synthetase alpha subunit: sucD (H9K75_14530).
2-Oxoglutarate <=> Isocitrate. Isocitrate + NADP+ <=> 2-Oxoglutarate + CO2 + NADPH + H+ (R00267, EC 1.1.1.42). Catalysed by isocitrate dehydrogenase: H9K75_00200, icd (H9K75_00225).
Acetoacetyl-CoA <=> (R)-3-Hydroxybutanoyl-CoA. (R)-3-Hydroxybutanoyl-CoA + NADP+ <=> Acetoacetyl-CoA + NADPH + H+ (R01977, EC 1.1.1.36). Catalysed by acetoacetyl-CoA reductase: phbB (H9K75_01915).
(R)-3-Hydroxybutanoyl-CoA <=> Crotonoyl-CoA. (R)-3-Hydroxybutanoyl-CoA <=> Crotonoyl-CoA + H2O (R03027, EC 4.2.1.55). Catalysed by 3-hydroxybutyryl-CoA dehydratase: H9K75_11435, H9K75_11440.
Isocitrate <=> Oxalosuccinate. Isocitrate + NADP+ <=> Oxalosuccinate + NADPH + H+ (R01899, EC 1.1.1.42). Catalysed by isocitrate dehydrogenase: H9K75_00200, icd.
Oxalosuccinate <=> 2-Oxoglutarate. Oxalosuccinate <=> 2-Oxoglutarate + CO2 (R00268, EC 1.1.1.42). Catalysed by isocitrate dehydrogenase: H9K75_00200, icd.
2-Oxoglutarate <=> L-Glutamate. L-Glutamate + NADP+ + H2O <=> 2-Oxoglutarate + Ammonia + NADPH + H+ (R00248, EC 1.4.1.3). Catalysed by glutamate dehydrogenase (NAD(P)+): H9K75_12725.
5-Aminopentanoate <=> 5-Oxopentanoate. 5-Aminopentanoate + 2-Oxoglutarate <=> 5-Oxopentanoate + L-Glutamate (R02274, EC 2.6.1.48). Catalysed by 4-aminobutyrate aminotransferase / (S)-3-amino-2-methylpropionate transaminase / 5-aminovalerate transaminase: H9K75_12460.
5-Oxopentanoate <=> Glutarate. 5-Oxopentanoate + NAD+ + H2O <=> Glutarate + NADH + H+ (R02401, EC 1.2.1.20). Catalysed by succinate-semialdehyde dehydrogenase / glutarate-semialdehyde dehydrogenase: H9K75_01430, H9K75_01590, H9K75_06780.
Glutarate <=> Glutaryl-CoA. Glutarate + Succinyl-CoA <=> Glutaryl-CoA + Succinate (R13035, EC 2.8.3.-). Catalysed by glutaryl-CoA transferase: H9K75_11425, H9K75_13160.
Delta1-Piperideine-2-carboxylate <=> L-Pipecolate. L-Pipecolate + NADP+ <=> Delta1-Piperideine-2-carboxylate + NADPH + H+ (R02203, EC 1.5.1.21). Catalysed by delta1-piperideine-2-carboxylate reductase: H9K75_05580.
Glycine <=> L-Serine. 5,10-Methylenetetrahydrofolate + Glycine + H2O <=> Tetrahydrofolate + L-Serine (R00945, EC 2.1.2.1). Catalysed by glycine hydroxymethyltransferase: H9K75_21945.
Hydroxypyruvate <=> D-Glycerate. D-Glycerate + NAD+ <=> Hydroxypyruvate + NADH + H+ (R01388, EC 1.1.1.81). Catalysed by glyoxylate/hydroxypyruvate/2-ketogluconate reductase: H9K75_04135.
2-Phospho-D-glycerate <=> Phosphoenolpyruvate. 2-Phospho-D-glycerate <=> Phosphoenolpyruvate + H2O (R00658, EC 4.2.1.11). Catalysed by enolase 1/2/3: eno (H9K75_18775).
2-Hydroxy-6-ketononatrienedioate <=> 2-Hydroxy-2,4-pentadienoate. 2-Hydroxy-6-ketononatrienedioate + H2O <=> 2-Hydroxy-2,4-pentadienoate + Fumarate (R06789, EC 3.7.1.14). Catalysed by 2-hydroxy-6-oxonona-2,4-dienedioate hydrolase: H9K75_03900.
2-(1,2-Epoxy-1,2-dihydrophenyl)acetyl-CoA <=> 2-Oxepin-2(3H)-ylideneacetyl-CoA (R09837, EC 5.3.3.18). Catalysed by 2-(1,2-epoxy-1,2-dihydrophenyl)acetyl-CoA isomerase: H9K75_01260, H9K75_22160, H9K75_22385.
3-Oxo-5,6-dehydrosuberyl-CoA <=> 5-Carboxy-2-pentenoyl-CoA. 3-Oxo-5,6-dehydrosuberyl-CoA + CoA <=> 5-Carboxy-2-pentenoyl-CoA + Acetyl-CoA (R09839, EC 2.3.1.223). Catalysed by 2-(1,2-epoxy-1,2-dihydrophenyl)acetyl-CoA isomerase: H9K75_01260, H9K75_22160, H9K75_22385.
5-Carboxy-2-pentenoyl-CoA <=> (3S)-3-Hydroxyadipyl-CoA. 5-Carboxy-2-pentenoyl-CoA + H2O <=> (3S)-3-Hydroxyadipyl-CoA (R06942, EC 4.2.1.17). Catalysed by enoyl-CoA hydratase: H9K75_16565; 3-hydroxyacyl-CoA dehydrogenase / enoyl-CoA hydratase / 3-hydroxybutyryl-CoA epimerase: H9K75_21905.
(3S)-3-Hydroxyadipyl-CoA <=> 3-Oxoadipyl-CoA. (3S)-3-Hydroxyadipyl-CoA + NAD+ <=> 3-Oxoadipyl-CoA + NADH + H+ (R06941, EC 1.1.1.157, 1.1.1.35). Catalysed by 3-hydroxybutyryl-CoA dehydrogenase: H9K75_09540; 3-hydroxyacyl-CoA dehydrogenase / enoyl-CoA hydratase / 3-hydroxybutyryl-CoA epimerase: H9K75_21905.
3-Oxoadipyl-CoA <=> Succinyl-CoA. Succinyl-CoA + Acetyl-CoA <=> CoA + 3-Oxoadipyl-CoA (R00829, EC 2.3.1.16, 2.3.1.174). Catalysed by acetyl-CoA acyltransferase: H9K75_08845, H9K75_23165; 3-oxoadipyl-CoA thiolase: pcaF (H9K75_16900).
Acetate <=> Acetyl phosphate. ATP + Acetate <=> ADP + Acetyl phosphate (R00315, EC 2.7.2.1). Catalysed by acetate kinase: H9K75_10770.
Acetate <=> Acetyl-CoA. ATP + Acetate + CoA <=> AMP + Diphosphate + Acetyl-CoA (R00235, EC 6.2.1.1). Catalysed by acetyl-CoA synthetase: H9K75_17085.
Nicotinate <=> 6-Hydroxynicotinate. Nicotinate + H2O + 2 Ferricytochrome <=> 6-Hydroxynicotinate + 2 Ferrocytochrome + 2 H+ (R09473, EC 1.17.2.1). Catalysed by nicotinate dehydrogenase subunit A: H9K75_17545.
(2R)-3-Sulfolactate <=> 3-Sulfopyruvate. (2R)-3-Sulfolactate + NAD+ <=> 3-Sulfopyruvate + NADH + H+ (R07136, EC 1.1.1.37). Catalysed by malate dehydrogenase: H9K75_05115.
L-Aspartate <=> 4-Phospho-L-aspartate. ATP + L-Aspartate <=> ADP + 4-Phospho-L-aspartate (R00480, EC 2.7.2.4). Catalysed by aspartate kinase: H9K75_03820.
4-Phospho-L-aspartate <=> L-Aspartate 4-semialdehyde. L-Aspartate 4-semialdehyde + Orthophosphate + NADP+ <=> 4-Phospho-L-aspartate + NADPH + H+ (R02291, EC 1.2.1.11). Catalysed by aspartate-semialdehyde dehydrogenase: asd (H9K75_07160).
5-Carboxymethyl-2-hydroxymuconate <=> 5-Carboxy-2-oxohept-3-enedioate (R04379, EC 5.3.3.10). Catalysed by 5-carboxymethyl-2-hydroxymuconate isomerase: H9K75_17210.
Cyclohexane-1-carbonyl-CoA <=> Cyclohex-1-ene-1-carbonyl-CoA. Cyclohexane-1-carbonyl-CoA + Acceptor <=> Cyclohex-1-ene-1-carbonyl-CoA + Reduced acceptor (R05619, EC 1.3.-.-). Catalysed by cyclohexanecarboxyl-CoA dehydrogenase: aliB (H9K75_12265).
2-Oxocyclohexane-1-carbonyl-CoA <=> Pimeloyl-CoA. 2-Oxocyclohexane-1-carbonyl-CoA + H2O <=> Pimeloyl-CoA (R05592, EC 3.1.2.-). Catalysed by 2-ketocyclohexanecarboxyl-CoA hydrolase: badI (H9K75_12260), badI (H9K75_22370).
2-Dehydro-3-deoxy-6-phospho-D-gluconate <=> Pyruvate + D-Glyceraldehyde 3-phosphate. 2-Dehydro-3-deoxy-6-phospho-D-gluconate <=> D-Glyceraldehyde 3-phosphate + Pyruvate (R05605, EC 4.1.2.14). Catalysed by 2-dehydro-3-deoxyphosphogluconate aldolase / (4S)-4-hydroxy-2-oxoglutarate aldolase: eda (H9K75_01695).
3-Oxopropanoate <=> Acetyl-CoA. 3-Oxopropanoate + CoA + NAD+ <=> Acetyl-CoA + CO2 + NADH + H+ (R00705, EC 1.2.1.18, 1.2.1.27). Catalysed by malonate-semialdehyde dehydrogenase (acetylating) / methylmalonate-semialdehyde dehydrogenase: H9K75_01820.
3-Oxopropanoate <=> Acetyl-CoA. 3-Oxopropanoate + CoA + NADP+ <=> Acetyl-CoA + CO2 + NADPH + H+ (R00706, EC 1.2.1.18). Catalysed by malonate-semialdehyde dehydrogenase (acetylating) / methylmalonate-semialdehyde dehydrogenase: H9K75_01820.
D-Fructose 6-phosphate <=> D-Fructose 1,6-bisphosphate. ATP + D-Fructose 6-phosphate <=> ADP + D-Fructose 1,6-bisphosphate (R00756, EC 2.7.1.11). Catalysed by ATP-dependent phosphofructokinase / diphosphate-dependent phosphofructokinase: H9K75_18070.
(S)-Malate <=> Pyruvate + CO2. (S)-Malate + NADP+ <=> Pyruvate + CO2 + NADPH + H+ (R00216, EC 1.1.1.40). Catalysed by malate dehydrogenase (oxaloacetate-decarboxylating)(NADP+): H9K75_13650.
Sulfate <=> Adenylyl sulfate. ATP + Sulfate <=> Diphosphate + Adenylyl sulfate (R00529, EC 2.7.7.4). Catalysed by sulfate adenylyltransferase subunit 1: H9K75_02505; sulfate adenylyltransferase subunit 2: cysD (H9K75_02500).
3'-Phosphoadenylyl sulfate <=> Sulfite. Thioredoxin + 3'-Phosphoadenylyl sulfate <=> Thioredoxin disulfide + Sulfite + Adenosine 3',5'-bisphosphate (R02021, EC 1.8.4.8). Catalysed by phosphoadenosine phosphosulfate reductase: H9K75_11825.
Sulfite <=> Hydrogen sulfide. Hydrogen sulfide + 3 NADP+ + 3 H2O <=> Sulfite + 3 NADPH + 3 H+ (R00858, EC 1.8.1.2). Catalysed by sulfite reductase (NADPH) flavoprotein alpha-component: H9K75_00960.
2-Oxo-2,3-dihydrofuran-5-acetate <=> 3-Oxoadipate. 2-Oxo-2,3-dihydrofuran-5-acetate + H2O <=> 3-Oxoadipate (R02991, EC 3.1.1.24). Catalysed by 3-oxoadipate enol-lactonase: pcaD (H9K75_16905), pcaD (H9K75_19850).
Nitrite <=> Nitrate. Nitrite + Acceptor + H2O <=> Nitrate + Reduced acceptor (R00798, EC 1.7.99.-). Catalysed by nitrate reductase (cytochrome): napA (H9K75_00685); nitrate reductase (cytochrome), electron transfer subunit: H9K75_00680.
Thiosulfate <=> Tetrathionate. 2 Thiosulfate + 2 Ferricytochrome c <=> Tetrathionate + 2 Ferrocytochrome c (R00029, EC 1.8.2.2). Catalysed by thiosulfate dehydrogenase: H9K75_02665.
Thiosulfate <=> Sulfate. Thiosulfate + 5 H2O + 8 Ferricytochrome c <=> 2 Sulfate + 8 Ferrocytochrome c + 10 H+ (R10151). Catalysed by L-cysteine S-thiosulfotransferase: soxA (H9K75_21785); L-cysteine S-thiosulfotransferase: soxX (H9K75_21790); sulfane dehydrogenase subunit SoxC: soxC (H9K75_21765); sulfur-oxidizing protein SoxY: H9K75_06510, soxY (H9K75_21775); sulfur-oxidizing protein SoxZ: soxZ (H9K75_21780); S-disulfanyl-L-cysteine oxidoreductase SoxD: H9K75_21770.
Hydrogen sulfide <=> Sulfur. Hydrogen sulfide + 2 Ferricytochrome c <=> Sulfur + 2 Ferrocytochrome c + 2 H+ (R09499, EC 1.8.2.3). Catalysed by sulfide dehydrogenase [flavocytochrome c] flavoprotein chain: H9K75_06495; cytochrome subunit of sulfide dehydrogenase: H9K75_06490.
Nitric oxide <=> Nitrous oxide. 2 Nitric oxide + 2 Ferrocytochrome c + 2 H+ <=> Nitrous oxide + 2 Ferricytochrome c + H2O (R00294, EC 1.7.2.5). Catalysed by nitric oxide reductase subunit C: H9K75_00850.
Acetaldehyde <=> Acetate. Acetaldehyde + NAD+ + H2O <=> Acetate + NADH + H+ (R00710, EC 1.2.1.3). Catalysed by aldehyde dehydrogenase (NAD+): H9K75_03460.
Acetaldehyde <=> Acetate. Acetaldehyde + NADP+ + H2O <=> Acetate + NADPH + H+ (R00711, EC 1.2.1.-). Catalysed by aldehyde dehydrogenase: H9K75_14445.
Glycolate <=> Glyoxylate. Glycolate + NADP+ <=> Glyoxylate + NADPH + H+ (R00465, EC 1.1.1.79). Catalysed by glyoxylate/hydroxypyruvate/2-ketogluconate reductase: H9K75_04135.
Glycolate <=> Glyoxylate. Glycolate + Oxygen <=> Glyoxylate + Hydrogen peroxide (R00475, EC 1.1.3.15). Catalysed by glycolate dehydrogenase FAD-binding subunit: glcE (H9K75_12205).
Glycolate <=> Glyoxylate. Glycolate + Acceptor <=> Glyoxylate + Reduced acceptor (R00476, EC 1.1.99.14). Catalysed by glycolate dehydrogenase FAD-binding subunit: glcE.
Succinate + 2-Hydroxy-2,4-pentadienoate <=> 2-Hydroxy-6-oxonona-2,4-diene-1,9-dioate. 2-Hydroxy-2,4-pentadienoate + Succinate <=> 2-Hydroxy-6-oxonona-2,4-diene-1,9-dioate + H2O (R02603, EC 3.7.1.14). Catalysed by 2-hydroxy-6-oxonona-2,4-dienedioate hydrolase: H9K75_03900.
Succinate <=> Succinyl-CoA. Succinyl-CoA + Acetate <=> Acetyl-CoA + Succinate (R10343, EC 2.8.3.18). Catalysed by succinyl-CoA:acetate CoA-transferase: H9K75_13120.
Fumarate + Acetoacetate <=> 4-Fumarylacetoacetate. Acetoacetate + Fumarate <=> 4-Fumarylacetoacetate + H2O (R01364, EC 3.7.1.2). Catalysed by fumarylacetoacetate (FAA) hydrolase: H9K75_09730.
Pyruvate <=> Phosphoenolpyruvate. ATP + Pyruvate <=> ADP + Phosphoenolpyruvate (R00200, EC 2.7.1.40). Catalysed by pyruvate kinase: pyk (H9K75_15100).
Phosphonoacetaldehyde <=> Acetaldehyde. Phosphonoacetaldehyde + H2O <=> Acetaldehyde + Orthophosphate (R00747, EC 3.11.1.1). Catalysed by phosphonoacetaldehyde hydrolase: H9K75_21095.
Pyruvate <=> Acetyl-CoA. Pyruvate + CoA + NAD+ <=> Acetyl-CoA + CO2 + NADH + H+ (R00209, EC 1.2.1.104). Catalysed by dihydrolipoyl dehydrogenase: H9K75_00515, lpdA (H9K75_02910), lpdA (H9K75_19565).
Pyruvate <=> Acetyl-CoA. Acetyl-CoA + Formate <=> CoA + Pyruvate (R00212, EC 2.3.1.54). Catalysed by formate C-acetyltransferase: H9K75_20625.
Succinate semialdehyde <=> Succinate. Succinate semialdehyde + NAD+ + H2O <=> Succinate + NADH + H+ (R00713, EC 1.2.1.16). Catalysed by succinate-semialdehyde dehydrogenase / glutarate-semialdehyde dehydrogenase: H9K75_01430, H9K75_01590, H9K75_06780.
Succinate semialdehyde <=> Succinate. Succinate semialdehyde + NADP+ + H2O <=> Succinate + NADPH + H+ (R00714, EC 1.2.1.16, 1.2.1.79). Catalysed by succinate-semialdehyde dehydrogenase / glutarate-semialdehyde dehydrogenase: H9K75_01430, H9K75_01590, H9K75_06780.
(S)-3-Hydroxybutanoyl-CoA <=> Acetoacetyl-CoA. (S)-3-Hydroxybutanoyl-CoA + NADP+ <=> Acetoacetyl-CoA + NADPH + H+ (R01976, EC 1.1.1.157). Catalysed by 3-hydroxybutyryl-CoA dehydrogenase: H9K75_09540.
Oxaloacetate <=> Phosphoenolpyruvate. GTP + Oxaloacetate <=> GDP + Phosphoenolpyruvate + CO2 (R00431, EC 4.1.1.32). Catalysed by phosphoenolpyruvate carboxykinase (GTP): H9K75_12455.
Oxaloacetate <=> Phosphoenolpyruvate. ITP + Oxaloacetate <=> IDP + Phosphoenolpyruvate + CO2 (R00726, EC 4.1.1.32). Catalysed by phosphoenolpyruvate carboxykinase (GTP): H9K75_12455.
Adipyl-CoA <=> 5-Carboxy-2-pentenoyl-CoA. Adipyl-CoA + FAD <=> 5-Carboxy-2-pentenoyl-CoA + FADH2 (R06943, EC 1.3.99.-). Catalysed by acyl-CoA dehydrogenase: H9K75_22265.
L-Glutamate <=> 2-Oxoglutarate. L-Glutamate + NAD+ + H2O <=> 2-Oxoglutarate + Ammonia + NADH + H+ (R00243, EC 1.4.1.3). Catalysed by glutamate dehydrogenase (NAD(P)+): H9K75_12725.
2-Oxoglutarate <=> Succinyl-CoA. 2-Oxoglutarate + CoA + NAD+ <=> Succinyl-CoA + CO2 + NADH + H+ (R08549, EC 1.2.1.105). Catalysed by dihydrolipoyl dehydrogenase: H9K75_00515, lpdA; 2-oxoglutarate dehydrogenase E2 component (dihydrolipoamide succinyltransferase): odhB (H9K75_02915).
